SRR9206088.asm1 (Gibbons-Lab/2021_microbiome_course_data): Lipid Metabolism
Organism: an organism or community that the file does not name
7 reactions and 4 genes.
The model file names no subsystems; reactions are grouped by the subsystem or pathway that their identifiers have in BiGG, VMH, KEGG or MetaCyc, so a group may be only a fragment of its pathway.

1. Transport by Glut-5 Transporter into Extracellular Space
   D-Glucarate [extracellular space] ⇌ D-Glucarate [cytosol]

2. Glycerophosphodiester phosphodiesterase (Glycerophosphocholine)
   Sn-Glycero-3-phosphocholine + H2O → Choline + Glycerol 3-phosphate + H+  (extracellular space)
   Genes: k141_23_43 or k141_62_16

3. Glycerophosphodiester phosphodiesterase (Glycerophosphoethanolamine)
   Glycerophosphoglycerol + H2O → Glycerol 3-phosphate + Glycerol + H+  (extracellular space)
   Genes: k141_23_43 or k141_62_16

4. Glycerophosphodiester phosphodiesterase (Glycerophosphoserine)
   Glycerophosphoserine + H2O → Glycerol 3-phosphate + H+ + L-Serine  (extracellular space)
   Genes: k141_23_43 or k141_62_16

5. Glycerophosphodiester phosphodiesterase (Glycerophosphoglycerol)
   Glycerophosphoglycerol [extracellular space] + H2O [cytosol] → Glycerol 3-phosphate [cytosol] + Glycerol [cytosol] + H+ [cytosol]
   Genes: k141_23_43 or k141_62_16

6. Glycerol kinase (reversible)
   ATP + Glycerol → ADP + Glycerol 3-phosphate + H+  (cytosol)
   Genes: k141_62_76

7. NAD diphosphatase, peroxisomal
   H2O + NAD+ ⇌ AMP + NMN + 2 H+  (cytosol)
   Genes: k141_44_160

Genes: k141_62_76, k141_23_43, k141_62_16, k141_44_160